allOutput (diCenzo-GC/S_meliloti_pSymA_swapping): Fructose and mannose metabolism
Organism: an organism or community that the file does not name
8 reactions and 11 genes.
The model file names no subsystems; reactions are grouped by the subsystem or pathway that their identifiers have in BiGG, VMH, KEGG or MetaCyc, so a group may be only a fragment of its pathway.

1. D-Mannitol:NAD+ 2-oxidoreductase, EC 1.1.1.11, 1.1.1.124, 1.1.1.138
   NAD + D-Mannitol <-> NADH + H+ + D-Fructose  (cytosol)
   Genes: smc01500 or (smc01500)

2. D-Glucitol:NAD+ 2-oxidoreductase, EC 1.1.1.124, 1.1.1.138, 1.1.1.14
   NAD + Sorbitol <-> NADH + H+ + D-Fructose  (cytosol)
   Genes: (Annotated_BL225C.CDS.11792 or smc02771 or smc01214) or ((smc02771 or smc01214))

3. GDP:D-mannose-1-phosphate guanylyltransferase, EC 2.7.7.22
   GDP + D-Mannose1-phosphate <-> H+ + Phosphate + GDP-mannose  (cytosol)
   Genes: smb21082

4. L-Rhamnose ketol-isomerase, EC 5.3.1.14
   L-Rhamnose <-> L-Rhamnulose  (cytosol)
   Genes: smc02321 or smc02321

5. ATP:L-rhamnulose 1-phosphotransferase, EC 2.7.1.5
   ATP + L-Rhamnulose <-> ADP + L-Rhamnulose 1-phosphate  (cytosol)
   Genes: smc03003 or (smc03003)

6. L-Rhamnulose-1-phosphate lactaldehyde-lyase, EC 4.1.2.19
   L-Rhamnulose 1-phosphate <-> Glycerone-phosphate + L-Lactaldehyde  (cytosol)
   Genes: (smc02322 and smc02322) or ((smc02322 and smc02322))

7. D-Fructose 1-phosphate D-glyceraldehyde-3-phosphate-lyase, EC 4.1.2.13
   D-fructose-1-phosphate <-> Glycerone-phosphate + D-Glyceraldehyde  (cytosol)
   Genes: smb21192 or smb20199

8. ATP:L-rhamnulose 1-phosphotransferase, EC 2.7.1.5
   ATP + L-Rhamnulose <-> ADP + L-Rhamnulose 1-phosphate  (cytosol)
   Genes: smb20489 or (smc03003)